EColiCore2 (ECC2) (klamt-lab/CommModelPy): Transport (part 17 of 20)
Organism: an organism or community that the file does not name
2414 reactions.
The model file names no subsystems; reactions are grouped by the subsystem or pathway that their identifiers have in BiGG, VMH, KEGG or MetaCyc, so a group may be only a fragment of its pathway.

reaction | equation | compartment | EC | gene rule | PMID
uamag_c_to_uamag_PSEUDOREAC2_REV_ecoli1 | EXCHG_ecoli1_uamag_c_to_uamag_PSEUDOMET_REV [exchg] + 0.333333 H2O [internal_Species] + 0.333333 ATP [internal_Species] => 0.333333 ADP [internal_Species] + 0.333333 H+ [internal_Species] + 0.333333 Phosphate [internal_Species] | several | - | - | -
dxyl5p_c_to_dxyl5p_PSEUDOREAC2_REV_ecoli1 | EXCHG_ecoli1_dxyl5p_c_to_dxyl5p_PSEUDOMET_REV [exchg] + 0.333333 H2O [internal_Species] + 0.333333 ATP [internal_Species] => 0.333333 ADP [internal_Species] + 0.333333 H+ [internal_Species] + 0.333333 Phosphate [internal_Species] | several | - | - | -
hcys__L_c_to_hcys__L_PSEUDOREAC2_REV_ecoli1 | EXCHG_ecoli1_hcys__L_c_to_hcys__L_PSEUDOMET_REV [exchg] + 0.333333 H2O [internal_Species] + 0.333333 ATP [internal_Species] => 0.333333 ADP [internal_Species] + 0.333333 H+ [internal_Species] + 0.333333 Phosphate [internal_Species] | several | - | - | -
u3aga_c_to_u3aga_PSEUDOREAC2_REV_ecoli1 | EXCHG_ecoli1_u3aga_c_to_u3aga_PSEUDOMET_REV [exchg] + 0.333333 H2O [internal_Species] + 0.333333 ATP [internal_Species] => 0.333333 ADP [internal_Species] + 0.333333 H+ [internal_Species] + 0.333333 Phosphate [internal_Species] | several | - | - | -
quln_c_to_quln_PSEUDOREAC2_REV_ecoli1 | EXCHG_ecoli1_quln_c_to_quln_PSEUDOMET_REV [exchg] + 0.333333 H2O [internal_Species] + 0.333333 ATP [internal_Species] => 0.333333 ADP [internal_Species] + 0.333333 H+ [internal_Species] + 0.333333 Phosphate [internal_Species] | several | - | - | -
cbasp_c_to_cbasp_PSEUDOREAC2_REV_ecoli1 | EXCHG_ecoli1_cbasp_c_to_cbasp_PSEUDOMET_REV [exchg] + 0.333333 H2O [internal_Species] + 0.333333 ATP [internal_Species] => 0.333333 ADP [internal_Species] + 0.333333 H+ [internal_Species] + 0.333333 Phosphate [internal_Species] | several | - | - | -
acser_c_to_acser_PSEUDOREAC2_REV_ecoli1 | EXCHG_ecoli1_acser_c_to_acser_PSEUDOMET_REV [exchg] + 0.333333 H2O [internal_Species] + 0.333333 ATP [internal_Species] => 0.333333 ADP [internal_Species] + 0.333333 H+ [internal_Species] + 0.333333 Phosphate [internal_Species] | several | - | - | -
tyr__L_c_to_tyr__L_PSEUDOREAC2_REV_ecoli1 | EXCHG_ecoli1_tyr__L_c_to_tyr__L_PSEUDOMET_REV [exchg] + 0.333333 H2O [internal_Species] + 0.333333 ATP [internal_Species] => 0.333333 ADP [internal_Species] + 0.333333 H+ [internal_Species] + 0.333333 Phosphate [internal_Species] | several | - | - | -
orot_c_to_orot_PSEUDOREAC2_REV_ecoli1 | EXCHG_ecoli1_orot_c_to_orot_PSEUDOMET_REV [exchg] + 0.333333 H2O [internal_Species] + 0.333333 ATP [internal_Species] => 0.333333 ADP [internal_Species] + 0.333333 H+ [internal_Species] + 0.333333 Phosphate [internal_Species] | several | - | - | -
mqn8_c_to_mqn8_PSEUDOREAC2_REV_ecoli1 | EXCHG_ecoli1_mqn8_c_to_mqn8_PSEUDOMET_REV [exchg] + 0.333333 H2O [internal_Species] + 0.333333 ATP [internal_Species] => 0.333333 ADP [internal_Species] + 0.333333 H+ [internal_Species] + 0.333333 Phosphate [internal_Species] | several | - | - | -
gam6p_c_to_gam6p_PSEUDOREAC2_REV_ecoli1 | EXCHG_ecoli1_gam6p_c_to_gam6p_PSEUDOMET_REV [exchg] + 0.333333 H2O [internal_Species] + 0.333333 ATP [internal_Species] => 0.333333 ADP [internal_Species] + 0.333333 H+ [internal_Species] + 0.333333 Phosphate [internal_Species] | several | - | - | -
pa160_c_to_pa160_PSEUDOREAC2_REV_ecoli1 | EXCHG_ecoli1_pa160_c_to_pa160_PSEUDOMET_REV [exchg] + 0.333333 H2O [internal_Species] + 0.333333 ATP [internal_Species] => 0.333333 ADP [internal_Species] + 0.333333 H+ [internal_Species] + 0.333333 Phosphate [internal_Species] | several | - | - | -
3ophb_c_to_3ophb_PSEUDOREAC2_REV_ecoli1 | EXCHG_ecoli1_3ophb_c_to_3ophb_PSEUDOMET_REV [exchg] + 0.333333 H2O [internal_Species] + 0.333333 ATP [internal_Species] => 0.333333 ADP [internal_Species] + 0.333333 H+ [internal_Species] + 0.333333 Phosphate [internal_Species] | several | - | - | -
dtbt_c_to_dtbt_PSEUDOREAC2_REV_ecoli1 | EXCHG_ecoli1_dtbt_c_to_dtbt_PSEUDOMET_REV [exchg] + 0.333333 H2O [internal_Species] + 0.333333 ATP [internal_Species] => 0.333333 ADP [internal_Species] + 0.333333 H+ [internal_Species] + 0.333333 Phosphate [internal_Species] | several | - | - | -
hdcap_c_to_hdcap_PSEUDOREAC2_REV_ecoli1 | EXCHG_ecoli1_hdcap_c_to_hdcap_PSEUDOMET_REV [exchg] + 0.333333 H2O [internal_Species] + 0.333333 ATP [internal_Species] => 0.333333 ADP [internal_Species] + 0.333333 H+ [internal_Species] + 0.333333 Phosphate [internal_Species] | several | - | - | -
dhor__S_c_to_dhor__S_PSEUDOREAC2_REV_ecoli1 | EXCHG_ecoli1_dhor__S_c_to_dhor__S_PSEUDOMET_REV [exchg] + 0.333333 H2O [internal_Species] + 0.333333 ATP [internal_Species] => 0.333333 ADP [internal_Species] + 0.333333 H+ [internal_Species] + 0.333333 Phosphate [internal_Species] | several | - | - | -
3hhcoa_c_to_3hhcoa_PSEUDOREAC2_REV_ecoli1 | EXCHG_ecoli1_3hhcoa_c_to_3hhcoa_PSEUDOMET_REV [exchg] + 0.333333 H2O [internal_Species] + 0.333333 ATP [internal_Species] => 0.333333 ADP [internal_Species] + 0.333333 H+ [internal_Species] + 0.333333 Phosphate [internal_Species] | several | - | - | -
r5p_c_to_r5p_PSEUDOREAC2_REV_ecoli1 | EXCHG_ecoli1_r5p_c_to_r5p_PSEUDOMET_REV [exchg] + 0.333333 H2O [internal_Species] + 0.333333 ATP [internal_Species] => 0.333333 ADP [internal_Species] + 0.333333 H+ [internal_Species] + 0.333333 Phosphate [internal_Species] | several | - | - | -
aacoa_c_to_aacoa_PSEUDOREAC2_REV_ecoli1 | EXCHG_ecoli1_aacoa_c_to_aacoa_PSEUDOMET_REV [exchg] + 0.333333 H2O [internal_Species] + 0.333333 ATP [internal_Species] => 0.333333 ADP [internal_Species] + 0.333333 H+ [internal_Species] + 0.333333 Phosphate [internal_Species] | several | - | - | -
3ohcoa_c_to_3ohcoa_PSEUDOREAC2_REV_ecoli1 | EXCHG_ecoli1_3ohcoa_c_to_3ohcoa_PSEUDOMET_REV [exchg] + 0.333333 H2O [internal_Species] + 0.333333 ATP [internal_Species] => 0.333333 ADP [internal_Species] + 0.333333 H+ [internal_Species] + 0.333333 Phosphate [internal_Species] | several | - | - | -
8aonn_c_to_8aonn_PSEUDOREAC2_REV_ecoli1 | EXCHG_ecoli1_8aonn_c_to_8aonn_PSEUDOMET_REV [exchg] + 0.333333 H2O [internal_Species] + 0.333333 ATP [internal_Species] => 0.333333 ADP [internal_Species] + 0.333333 H+ [internal_Species] + 0.333333 Phosphate [internal_Species] | several | - | - | -
ddca_c_to_ddca_PSEUDOREAC2_REV_ecoli1 | EXCHG_ecoli1_ddca_c_to_ddca_PSEUDOMET_REV [exchg] + 0.333333 H2O [internal_Species] + 0.333333 ATP [internal_Species] => 0.333333 ADP [internal_Species] + 0.333333 H+ [internal_Species] + 0.333333 Phosphate [internal_Species] | several | - | - | -
ahdt_c_to_ahdt_PSEUDOREAC2_REV_ecoli1 | EXCHG_ecoli1_ahdt_c_to_ahdt_PSEUDOMET_REV [exchg] + 0.333333 H2O [internal_Species] + 0.333333 ATP [internal_Species] => 0.333333 ADP [internal_Species] + 0.333333 H+ [internal_Species] + 0.333333 Phosphate [internal_Species] | several | - | - | -
ogmeACP_c_to_ogmeACP_PSEUDOREAC2_REV_ecoli1 | EXCHG_ecoli1_ogmeACP_c_to_ogmeACP_PSEUDOMET_REV [exchg] + 0.333333 H2O [internal_Species] + 0.333333 ATP [internal_Species] => 0.333333 ADP [internal_Species] + 0.333333 H+ [internal_Species] + 0.333333 Phosphate [internal_Species] | several | - | - | -
5mthf_c_to_5mthf_PSEUDOREAC2_REV_ecoli1 | EXCHG_ecoli1_5mthf_c_to_5mthf_PSEUDOMET_REV [exchg] + 0.333333 H2O [internal_Species] + 0.333333 ATP [internal_Species] => 0.333333 ADP [internal_Species] + 0.333333 H+ [internal_Species] + 0.333333 Phosphate [internal_Species] | several | - | - | -
acon__C_c_to_acon__C_PSEUDOREAC2_REV_ecoli1 | EXCHG_ecoli1_acon__C_c_to_acon__C_PSEUDOMET_REV [exchg] + 0.333333 H2O [internal_Species] + 0.333333 ATP [internal_Species] => 0.333333 ADP [internal_Species] + 0.333333 H+ [internal_Species] + 0.333333 Phosphate [internal_Species] | several | - | - | -
pran_c_to_pran_PSEUDOREAC2_REV_ecoli1 | EXCHG_ecoli1_pran_c_to_pran_PSEUDOMET_REV [exchg] + 0.333333 H2O [internal_Species] + 0.333333 ATP [internal_Species] => 0.333333 ADP [internal_Species] + 0.333333 H+ [internal_Species] + 0.333333 Phosphate [internal_Species] | several | - | - | -
ps161_c_to_ps161_PSEUDOREAC2_REV_ecoli1 | EXCHG_ecoli1_ps161_c_to_ps161_PSEUDOMET_REV [exchg] + 0.333333 H2O [internal_Species] + 0.333333 ATP [internal_Species] => 0.333333 ADP [internal_Species] + 0.333333 H+ [internal_Species] + 0.333333 Phosphate [internal_Species] | several | - | - | -
flxr_c_to_flxr_PSEUDOREAC2_REV_ecoli1 | EXCHG_ecoli1_flxr_c_to_flxr_PSEUDOMET_REV [exchg] + 0.333333 H2O [internal_Species] + 0.333333 ATP [internal_Species] => 0.333333 ADP [internal_Species] + 0.333333 H+ [internal_Species] + 0.333333 Phosphate [internal_Species] | several | - | - | -
iscssh_c_to_iscssh_PSEUDOREAC2_REV_ecoli1 | EXCHG_ecoli1_iscssh_c_to_iscssh_PSEUDOMET_REV [exchg] + 0.333333 H2O [internal_Species] + 0.333333 ATP [internal_Species] => 0.333333 ADP [internal_Species] + 0.333333 H+ [internal_Species] + 0.333333 Phosphate [internal_Species] | several | - | - | -
mal__L_c_to_mal__L_PSEUDOREAC2_REV_ecoli1 | EXCHG_ecoli1_mal__L_c_to_mal__L_PSEUDOMET_REV [exchg] + 0.333333 H2O [internal_Species] + 0.333333 ATP [internal_Species] => 0.333333 ADP [internal_Species] + 0.333333 H+ [internal_Species] + 0.333333 Phosphate [internal_Species] | several | - | - | -
ile__L_c_to_ile__L_PSEUDOREAC2_REV_ecoli1 | EXCHG_ecoli1_ile__L_c_to_ile__L_PSEUDOMET_REV [exchg] + 0.333333 H2O [internal_Species] + 0.333333 ATP [internal_Species] => 0.333333 ADP [internal_Species] + 0.333333 H+ [internal_Species] + 0.333333 Phosphate [internal_Species] | several | - | - | -
arg__L_c_to_arg__L_PSEUDOREAC2_REV_ecoli1 | EXCHG_ecoli1_arg__L_c_to_arg__L_PSEUDOMET_REV [exchg] + 0.333333 H2O [internal_Species] + 0.333333 ATP [internal_Species] => 0.333333 ADP [internal_Species] + 0.333333 H+ [internal_Species] + 0.333333 Phosphate [internal_Species] | several | - | - | -
mthgxl_c_to_mthgxl_PSEUDOREAC2_REV_ecoli1 | EXCHG_ecoli1_mthgxl_c_to_mthgxl_PSEUDOMET_REV [exchg] + 0.333333 H2O [internal_Species] + 0.333333 ATP [internal_Species] => 0.333333 ADP [internal_Species] + 0.333333 H+ [internal_Species] + 0.333333 Phosphate [internal_Species] | several | - | - | -
b2coa_c_to_b2coa_PSEUDOREAC2_REV_ecoli1 | EXCHG_ecoli1_b2coa_c_to_b2coa_PSEUDOMET_REV [exchg] + 0.333333 H2O [internal_Species] + 0.333333 ATP [internal_Species] => 0.333333 ADP [internal_Species] + 0.333333 H+ [internal_Species] + 0.333333 Phosphate [internal_Species] | several | - | - | -
3pg_c_to_3pg_PSEUDOREAC2_REV_ecoli1 | EXCHG_ecoli1_3pg_c_to_3pg_PSEUDOMET_REV [exchg] + 0.333333 H2O [internal_Species] + 0.333333 ATP [internal_Species] => 0.333333 ADP [internal_Species] + 0.333333 H+ [internal_Species] + 0.333333 Phosphate [internal_Species] | several | - | - | -
indole_c_to_indole_PSEUDOREAC2_REV_ecoli1 | EXCHG_ecoli1_indole_c_to_indole_PSEUDOMET_REV [exchg] + 0.333333 H2O [internal_Species] + 0.333333 ATP [internal_Species] => 0.333333 ADP [internal_Species] + 0.333333 H+ [internal_Species] + 0.333333 Phosphate [internal_Species] | several | - | - | -
3c3hmp_c_to_3c3hmp_PSEUDOREAC2_REV_ecoli1 | EXCHG_ecoli1_3c3hmp_c_to_3c3hmp_PSEUDOMET_REV [exchg] + 0.333333 H2O [internal_Species] + 0.333333 ATP [internal_Species] => 0.333333 ADP [internal_Species] + 0.333333 H+ [internal_Species] + 0.333333 Phosphate [internal_Species] | several | - | - | -
ala__B_c_to_ala__B_PSEUDOREAC2_REV_ecoli1 | EXCHG_ecoli1_ala__B_c_to_ala__B_PSEUDOMET_REV [exchg] + 0.333333 H2O [internal_Species] + 0.333333 ATP [internal_Species] => 0.333333 ADP [internal_Species] + 0.333333 H+ [internal_Species] + 0.333333 Phosphate [internal_Species] | several | - | - | -
dhf_c_to_dhf_PSEUDOREAC2_REV_ecoli1 | EXCHG_ecoli1_dhf_c_to_dhf_PSEUDOMET_REV [exchg] + 0.333333 H2O [internal_Species] + 0.333333 ATP [internal_Species] => 0.333333 ADP [internal_Species] + 0.333333 H+ [internal_Species] + 0.333333 Phosphate [internal_Species] | several | - | - | -
glu__L_c_to_glu__L_PSEUDOREAC2_REV_ecoli1 | EXCHG_ecoli1_glu__L_c_to_glu__L_PSEUDOMET_REV [exchg] + 0.333333 H2O [internal_Species] + 0.333333 ATP [internal_Species] => 0.333333 ADP [internal_Species] + 0.333333 H+ [internal_Species] + 0.333333 Phosphate [internal_Species] | several | - | - | -
malcoa_c_to_malcoa_PSEUDOREAC2_REV_ecoli1 | EXCHG_ecoli1_malcoa_c_to_malcoa_PSEUDOMET_REV [exchg] + 0.333333 H2O [internal_Species] + 0.333333 ATP [internal_Species] => 0.333333 ADP [internal_Species] + 0.333333 H+ [internal_Species] + 0.333333 Phosphate [internal_Species] | several | - | - | -
pep_c_to_pep_PSEUDOREAC2_REV_ecoli1 | EXCHG_ecoli1_pep_c_to_pep_PSEUDOMET_REV [exchg] + 0.333333 H2O [internal_Species] + 0.333333 ATP [internal_Species] => 0.333333 ADP [internal_Species] + 0.333333 H+ [internal_Species] + 0.333333 Phosphate [internal_Species] | several | - | - | -
23dhdp_c_to_23dhdp_PSEUDOREAC2_REV_ecoli1 | EXCHG_ecoli1_23dhdp_c_to_23dhdp_PSEUDOMET_REV [exchg] + 0.333333 H2O [internal_Species] + 0.333333 ATP [internal_Species] => 0.333333 ADP [internal_Species] + 0.333333 H+ [internal_Species] + 0.333333 Phosphate [internal_Species] | several | - | - | -
26dap__M_c_to_26dap__M_PSEUDOREAC2_REV_ecoli1 | EXCHG_ecoli1_26dap__M_c_to_26dap__M_PSEUDOMET_REV [exchg] + 0.333333 H2O [internal_Species] + 0.333333 ATP [internal_Species] => 0.333333 ADP [internal_Species] + 0.333333 H+ [internal_Species] + 0.333333 Phosphate [internal_Species] | several | - | - | -
moco_c_to_moco_PSEUDOREAC2_REV_ecoli1 | EXCHG_ecoli1_moco_c_to_moco_PSEUDOMET_REV [exchg] + 0.333333 H2O [internal_Species] + 0.333333 ATP [internal_Species] => 0.333333 ADP [internal_Species] + 0.333333 H+ [internal_Species] + 0.333333 Phosphate [internal_Species] | several | - | - | -
orn_c_to_orn_PSEUDOREAC2_REV_ecoli1 | EXCHG_ecoli1_orn_c_to_orn_PSEUDOMET_REV [exchg] + 0.333333 H2O [internal_Species] + 0.333333 ATP [internal_Species] => 0.333333 ADP [internal_Species] + 0.333333 H+ [internal_Species] + 0.333333 Phosphate [internal_Species] | several | - | - | -
ACP_c_to_ACP_PSEUDOREAC2_REV_ecoli1 | EXCHG_ecoli1_ACP_c_to_ACP_PSEUDOMET_REV [exchg] + 0.333333 H2O [internal_Species] + 0.333333 ATP [internal_Species] => 0.333333 ADP [internal_Species] + 0.333333 H+ [internal_Species] + 0.333333 Phosphate [internal_Species] | several | - | - | -
3hocoa_c_to_3hocoa_PSEUDOREAC2_REV_ecoli1 | EXCHG_ecoli1_3hocoa_c_to_3hocoa_PSEUDOMET_REV [exchg] + 0.333333 H2O [internal_Species] + 0.333333 ATP [internal_Species] => 0.333333 ADP [internal_Species] + 0.333333 H+ [internal_Species] + 0.333333 Phosphate [internal_Species] | several | - | - | -
dha_c_to_dha_PSEUDOREAC2_REV_ecoli1 | EXCHG_ecoli1_dha_c_to_dha_PSEUDOMET_REV [exchg] + 0.333333 H2O [internal_Species] + 0.333333 ATP [internal_Species] => 0.333333 ADP [internal_Species] + 0.333333 H+ [internal_Species] + 0.333333 Phosphate [internal_Species] | several | - | - | -
dd2coa_c_to_dd2coa_PSEUDOREAC2_REV_ecoli1 | EXCHG_ecoli1_dd2coa_c_to_dd2coa_PSEUDOMET_REV [exchg] + 0.333333 H2O [internal_Species] + 0.333333 ATP [internal_Species] => 0.333333 ADP [internal_Species] + 0.333333 H+ [internal_Species] + 0.333333 Phosphate [internal_Species] | several | - | - | -
cpmp_c_to_cpmp_PSEUDOREAC2_REV_ecoli1 | EXCHG_ecoli1_cpmp_c_to_cpmp_PSEUDOMET_REV [exchg] + 0.333333 H2O [internal_Species] + 0.333333 ATP [internal_Species] => 0.333333 ADP [internal_Species] + 0.333333 H+ [internal_Species] + 0.333333 Phosphate [internal_Species] | several | - | - | -
3dhsk_c_to_3dhsk_PSEUDOREAC2_REV_ecoli1 | EXCHG_ecoli1_3dhsk_c_to_3dhsk_PSEUDOMET_REV [exchg] + 0.333333 H2O [internal_Species] + 0.333333 ATP [internal_Species] => 0.333333 ADP [internal_Species] + 0.333333 H+ [internal_Species] + 0.333333 Phosphate [internal_Species] | several | - | - | -
so3_c_to_so3_PSEUDOREAC2_REV_ecoli1 | EXCHG_ecoli1_so3_c_to_so3_PSEUDOMET_REV [exchg] + 0.333333 H2O [internal_Species] + 0.333333 ATP [internal_Species] => 0.333333 ADP [internal_Species] + 0.333333 H+ [internal_Species] + 0.333333 Phosphate [internal_Species] | several | - | - | -
occoa_c_to_occoa_PSEUDOREAC2_REV_ecoli1 | EXCHG_ecoli1_occoa_c_to_occoa_PSEUDOMET_REV [exchg] + 0.333333 H2O [internal_Species] + 0.333333 ATP [internal_Species] => 0.333333 ADP [internal_Species] + 0.333333 H+ [internal_Species] + 0.333333 Phosphate [internal_Species] | several | - | - | -
pheme_c_to_pheme_PSEUDOREAC2_REV_ecoli1 | EXCHG_ecoli1_pheme_c_to_pheme_PSEUDOMET_REV [exchg] + 0.333333 H2O [internal_Species] + 0.333333 ATP [internal_Species] => 0.333333 ADP [internal_Species] + 0.333333 H+ [internal_Species] + 0.333333 Phosphate [internal_Species] | several | - | - | -
pdx5p_c_to_pdx5p_PSEUDOREAC2_REV_ecoli1 | EXCHG_ecoli1_pdx5p_c_to_pdx5p_PSEUDOMET_REV [exchg] + 0.333333 H2O [internal_Species] + 0.333333 ATP [internal_Species] => 0.333333 ADP [internal_Species] + 0.333333 H+ [internal_Species] + 0.333333 Phosphate [internal_Species] | several | - | - | -
q8h2_c_to_q8h2_PSEUDOREAC2_REV_ecoli1 | EXCHG_ecoli1_q8h2_c_to_q8h2_PSEUDOMET_REV [exchg] + 0.333333 H2O [internal_Species] + 0.333333 ATP [internal_Species] => 0.333333 ADP [internal_Species] + 0.333333 H+ [internal_Species] + 0.333333 Phosphate [internal_Species] | several | - | - | -
5aizc_c_to_5aizc_PSEUDOREAC2_REV_ecoli1 | EXCHG_ecoli1_5aizc_c_to_5aizc_PSEUDOMET_REV [exchg] + 0.333333 H2O [internal_Species] + 0.333333 ATP [internal_Species] => 0.333333 ADP [internal_Species] + 0.333333 H+ [internal_Species] + 0.333333 Phosphate [internal_Species] | several | - | - | -
gam1p_c_to_gam1p_PSEUDOREAC2_REV_ecoli1 | EXCHG_ecoli1_gam1p_c_to_gam1p_PSEUDOMET_REV [exchg] + 0.333333 H2O [internal_Species] + 0.333333 ATP [internal_Species] => 0.333333 ADP [internal_Species] + 0.333333 H+ [internal_Species] + 0.333333 Phosphate [internal_Species] | several | - | - | -
kdo2lipid4_p_to_kdo2lipid4_PSEUDOREAC2_REV_ecoli1 | EXCHG_ecoli1_kdo2lipid4_p_to_kdo2lipid4_PSEUDOMET_REV [exchg] + 0.333333 H2O [internal_Species] + 0.333333 ATP [internal_Species] => 0.333333 ADP [internal_Species] + 0.333333 H+ [internal_Species] + 0.333333 Phosphate [internal_Species] | several | - | - | -
34hpp_c_to_34hpp_PSEUDOREAC2_REV_ecoli1 | EXCHG_ecoli1_34hpp_c_to_34hpp_PSEUDOMET_REV [exchg] + 0.333333 H2O [internal_Species] + 0.333333 ATP [internal_Species] => 0.333333 ADP [internal_Species] + 0.333333 H+ [internal_Species] + 0.333333 Phosphate [internal_Species] | several | - | - | -
orot5p_c_to_orot5p_PSEUDOREAC2_REV_ecoli1 | EXCHG_ecoli1_orot5p_c_to_orot5p_PSEUDOMET_REV [exchg] + 0.333333 H2O [internal_Species] + 0.333333 ATP [internal_Species] => 0.333333 ADP [internal_Species] + 0.333333 H+ [internal_Species] + 0.333333 Phosphate [internal_Species] | several | - | - | -
eig3p_c_to_eig3p_PSEUDOREAC2_REV_ecoli1 | EXCHG_ecoli1_eig3p_c_to_eig3p_PSEUDOMET_REV [exchg] + 0.333333 H2O [internal_Species] + 0.333333 ATP [internal_Species] => 0.333333 ADP [internal_Species] + 0.333333 H+ [internal_Species] + 0.333333 Phosphate [internal_Species] | several | - | - | -
3ohdcoa_c_to_3ohdcoa_PSEUDOREAC2_REV_ecoli1 | EXCHG_ecoli1_3ohdcoa_c_to_3ohdcoa_PSEUDOMET_REV [exchg] + 0.333333 H2O [internal_Species] + 0.333333 ATP [internal_Species] => 0.333333 ADP [internal_Species] + 0.333333 H+ [internal_Species] + 0.333333 Phosphate [internal_Species] | several | - | - | -
2ippm_c_to_2ippm_PSEUDOREAC2_REV_ecoli1 | EXCHG_ecoli1_2ippm_c_to_2ippm_PSEUDOMET_REV [exchg] + 0.333333 H2O [internal_Species] + 0.333333 ATP [internal_Species] => 0.333333 ADP [internal_Species] + 0.333333 H+ [internal_Species] + 0.333333 Phosphate [internal_Species] | several | - | - | -
tdcoa_c_to_tdcoa_PSEUDOREAC2_REV_ecoli1 | EXCHG_ecoli1_tdcoa_c_to_tdcoa_PSEUDOMET_REV [exchg] + 0.333333 H2O [internal_Species] + 0.333333 ATP [internal_Species] => 0.333333 ADP [internal_Species] + 0.333333 H+ [internal_Species] + 0.333333 Phosphate [internal_Species] | several | - | - | -
xmp_c_to_xmp_PSEUDOREAC2_REV_ecoli1 | EXCHG_ecoli1_xmp_c_to_xmp_PSEUDOMET_REV [exchg] + 0.333333 H2O [internal_Species] + 0.333333 ATP [internal_Species] => 0.333333 ADP [internal_Species] + 0.333333 H+ [internal_Species] + 0.333333 Phosphate [internal_Species] | several | - | - | -
gthox_c_to_gthox_PSEUDOREAC2_REV_ecoli1 | EXCHG_ecoli1_gthox_c_to_gthox_PSEUDOMET_REV [exchg] + 0.333333 H2O [internal_Species] + 0.333333 ATP [internal_Species] => 0.333333 ADP [internal_Species] + 0.333333 H+ [internal_Species] + 0.333333 Phosphate [internal_Species] | several | - | - | -
fpram_c_to_fpram_PSEUDOREAC2_REV_ecoli1 | EXCHG_ecoli1_fpram_c_to_fpram_PSEUDOMET_REV [exchg] + 0.333333 H2O [internal_Species] + 0.333333 ATP [internal_Species] => 0.333333 ADP [internal_Species] + 0.333333 H+ [internal_Species] + 0.333333 Phosphate [internal_Species] | several | - | - | -
1hdec9eg3p_c_to_1hdec9eg3p_PSEUDOREAC2_REV_ecoli1 | EXCHG_ecoli1_1hdec9eg3p_c_to_1hdec9eg3p_PSEUDOMET_REV [exchg] + 0.333333 H2O [internal_Species] + 0.333333 ATP [internal_Species] => 0.333333 ADP [internal_Species] + 0.333333 H+ [internal_Species] + 0.333333 Phosphate [internal_Species] | several | - | - | -
hxcoa_c_to_hxcoa_PSEUDOREAC2_REV_ecoli1 | EXCHG_ecoli1_hxcoa_c_to_hxcoa_PSEUDOMET_REV [exchg] + 0.333333 H2O [internal_Species] + 0.333333 ATP [internal_Species] => 0.333333 ADP [internal_Species] + 0.333333 H+ [internal_Species] + 0.333333 Phosphate [internal_Species] | several | - | - | -
iscu__4fe4s_c_to_iscu__4fe4s_PSEUDOREAC2_REV_ecoli1 | EXCHG_ecoli1_iscu__4fe4s_c_to_iscu__4fe4s_PSEUDOMET_REV [exchg] + 0.333333 H2O [internal_Species] + 0.333333 ATP [internal_Species] => 0.333333 ADP [internal_Species] + 0.333333 H+ [internal_Species] + 0.333333 Phosphate [internal_Species] | several | - | - | -
g6p_c_to_g6p_PSEUDOREAC2_REV_ecoli1 | EXCHG_ecoli1_g6p_c_to_g6p_PSEUDOMET_REV [exchg] + 0.333333 H2O [internal_Species] + 0.333333 ATP [internal_Species] => 0.333333 ADP [internal_Species] + 0.333333 H+ [internal_Species] + 0.333333 Phosphate [internal_Species] | several | - | - | -
gcald_c_to_gcald_PSEUDOREAC2_REV_ecoli1 | EXCHG_ecoli1_gcald_c_to_gcald_PSEUDOMET_REV [exchg] + 0.333333 H2O [internal_Species] + 0.333333 ATP [internal_Species] => 0.333333 ADP [internal_Species] + 0.333333 H+ [internal_Species] + 0.333333 Phosphate [internal_Species] | several | - | - | -
gar_c_to_gar_PSEUDOREAC2_REV_ecoli1 | EXCHG_ecoli1_gar_c_to_gar_PSEUDOMET_REV [exchg] + 0.333333 H2O [internal_Species] + 0.333333 ATP [internal_Species] => 0.333333 ADP [internal_Species] + 0.333333 H+ [internal_Species] + 0.333333 Phosphate [internal_Species] | several | - | - | -
uacgam_c_to_uacgam_PSEUDOREAC2_REV_ecoli1 | EXCHG_ecoli1_uacgam_c_to_uacgam_PSEUDOMET_REV [exchg] + 0.333333 H2O [internal_Species] + 0.333333 ATP [internal_Species] => 0.333333 ADP [internal_Species] + 0.333333 H+ [internal_Species] + 0.333333 Phosphate [internal_Species] | several | - | - | -
lys__L_c_to_lys__L_PSEUDOREAC2_REV_ecoli1 | EXCHG_ecoli1_lys__L_c_to_lys__L_PSEUDOMET_REV [exchg] + 0.333333 H2O [internal_Species] + 0.333333 ATP [internal_Species] => 0.333333 ADP [internal_Species] + 0.333333 H+ [internal_Species] + 0.333333 Phosphate [internal_Species] | several | - | - | -
sl2a6o_c_to_sl2a6o_PSEUDOREAC2_REV_ecoli1 | EXCHG_ecoli1_sl2a6o_c_to_sl2a6o_PSEUDOMET_REV [exchg] + 0.333333 H2O [internal_Species] + 0.333333 ATP [internal_Species] => 0.333333 ADP [internal_Species] + 0.333333 H+ [internal_Species] + 0.333333 Phosphate [internal_Species] | several | - | - | -
gdp_c_to_gdp_PSEUDOREAC2_REV_ecoli1 | EXCHG_ecoli1_gdp_c_to_gdp_PSEUDOMET_REV [exchg] + 0.333333 H2O [internal_Species] + 0.333333 ATP [internal_Species] => 0.333333 ADP [internal_Species] + 0.333333 H+ [internal_Species] + 0.333333 Phosphate [internal_Species] | several | - | - | -
td2coa_c_to_td2coa_PSEUDOREAC2_REV_ecoli1 | EXCHG_ecoli1_td2coa_c_to_td2coa_PSEUDOMET_REV [exchg] + 0.333333 H2O [internal_Species] + 0.333333 ATP [internal_Species] => 0.333333 ADP [internal_Species] + 0.333333 H+ [internal_Species] + 0.333333 Phosphate [internal_Species] | several | - | - | -
iasp_c_to_iasp_PSEUDOREAC2_REV_ecoli1 | EXCHG_ecoli1_iasp_c_to_iasp_PSEUDOMET_REV [exchg] + 0.333333 H2O [internal_Species] + 0.333333 ATP [internal_Species] => 0.333333 ADP [internal_Species] + 0.333333 H+ [internal_Species] + 0.333333 Phosphate [internal_Species] | several | - | - | -
dcamp_c_to_dcamp_PSEUDOREAC2_REV_ecoli1 | EXCHG_ecoli1_dcamp_c_to_dcamp_PSEUDOMET_REV [exchg] + 0.333333 H2O [internal_Species] + 0.333333 ATP [internal_Species] => 0.333333 ADP [internal_Species] + 0.333333 H+ [internal_Species] + 0.333333 Phosphate [internal_Species] | several | - | - | -
prpp_c_to_prpp_PSEUDOREAC2_REV_ecoli1 | EXCHG_ecoli1_prpp_c_to_prpp_PSEUDOMET_REV [exchg] + 0.333333 H2O [internal_Species] + 0.333333 ATP [internal_Species] => 0.333333 ADP [internal_Species] + 0.333333 H+ [internal_Species] + 0.333333 Phosphate [internal_Species] | several | - | - | -
moadcoo_c_to_moadcoo_PSEUDOREAC2_REV_ecoli1 | EXCHG_ecoli1_moadcoo_c_to_moadcoo_PSEUDOMET_REV [exchg] + 0.333333 H2O [internal_Species] + 0.333333 ATP [internal_Species] => 0.333333 ADP [internal_Species] + 0.333333 H+ [internal_Species] + 0.333333 Phosphate [internal_Species] | several | - | - | -
5caiz_c_to_5caiz_PSEUDOREAC2_REV_ecoli1 | EXCHG_ecoli1_5caiz_c_to_5caiz_PSEUDOMET_REV [exchg] + 0.333333 H2O [internal_Species] + 0.333333 ATP [internal_Species] => 0.333333 ADP [internal_Species] + 0.333333 H+ [internal_Species] + 0.333333 Phosphate [internal_Species] | several | - | - | -
fmn_c_to_fmn_PSEUDOREAC2_REV_ecoli1 | EXCHG_ecoli1_fmn_c_to_fmn_PSEUDOMET_REV [exchg] + 0.333333 H2O [internal_Species] + 0.333333 ATP [internal_Species] => 0.333333 ADP [internal_Species] + 0.333333 H+ [internal_Species] + 0.333333 Phosphate [internal_Species] | several | - | - | -
cdpdhdec9eg_c_to_cdpdhdec9eg_PSEUDOREAC2_REV_ecoli1 | EXCHG_ecoli1_cdpdhdec9eg_c_to_cdpdhdec9eg_PSEUDOMET_REV [exchg] + 0.333333 H2O [internal_Species] + 0.333333 ATP [internal_Species] => 0.333333 ADP [internal_Species] + 0.333333 H+ [internal_Species] + 0.333333 Phosphate [internal_Species] | several | - | - | -
frdp_c_to_frdp_PSEUDOREAC2_REV_ecoli1 | EXCHG_ecoli1_frdp_c_to_frdp_PSEUDOMET_REV [exchg] + 0.333333 H2O [internal_Species] + 0.333333 ATP [internal_Species] => 0.333333 ADP [internal_Species] + 0.333333 H+ [internal_Species] + 0.333333 Phosphate [internal_Species] | several | - | - | -
dhgly_c_to_dhgly_PSEUDOREAC2_REV_ecoli1 | EXCHG_ecoli1_dhgly_c_to_dhgly_PSEUDOMET_REV [exchg] + 0.333333 H2O [internal_Species] + 0.333333 ATP [internal_Species] => 0.333333 ADP [internal_Species] + 0.333333 H+ [internal_Species] + 0.333333 Phosphate [internal_Species] | several | - | - | -
ahcys_c_to_ahcys_PSEUDOREAC2_REV_ecoli1 | EXCHG_ecoli1_ahcys_c_to_ahcys_PSEUDOMET_REV [exchg] + 0.333333 H2O [internal_Species] + 0.333333 ATP [internal_Species] => 0.333333 ADP [internal_Species] + 0.333333 H+ [internal_Species] + 0.333333 Phosphate [internal_Species] | several | - | - | -
dump_c_to_dump_PSEUDOREAC2_REV_ecoli1 | EXCHG_ecoli1_dump_c_to_dump_PSEUDOMET_REV [exchg] + 0.333333 H2O [internal_Species] + 0.333333 ATP [internal_Species] => 0.333333 ADP [internal_Species] + 0.333333 H+ [internal_Species] + 0.333333 Phosphate [internal_Species] | several | - | - | -
datp_c_to_datp_PSEUDOREAC2_REV_ecoli1 | EXCHG_ecoli1_datp_c_to_datp_PSEUDOMET_REV [exchg] + 0.333333 H2O [internal_Species] + 0.333333 ATP [internal_Species] => 0.333333 ADP [internal_Species] + 0.333333 H+ [internal_Species] + 0.333333 Phosphate [internal_Species] | several | - | - | -
udcpdp_c_to_udcpdp_PSEUDOREAC2_REV_ecoli1 | EXCHG_ecoli1_udcpdp_c_to_udcpdp_PSEUDOMET_REV [exchg] + 0.333333 H2O [internal_Species] + 0.333333 ATP [internal_Species] => 0.333333 ADP [internal_Species] + 0.333333 H+ [internal_Species] + 0.333333 Phosphate [internal_Species] | several | - | - | -
chor_c_to_chor_PSEUDOREAC2_REV_ecoli1 | EXCHG_ecoli1_chor_c_to_chor_PSEUDOMET_REV [exchg] + 0.333333 H2O [internal_Species] + 0.333333 ATP [internal_Species] => 0.333333 ADP [internal_Species] + 0.333333 H+ [internal_Species] + 0.333333 Phosphate [internal_Species] | several | - | - | -
pan4p_c_to_pan4p_PSEUDOREAC2_REV_ecoli1 | EXCHG_ecoli1_pan4p_c_to_pan4p_PSEUDOMET_REV [exchg] + 0.333333 H2O [internal_Species] + 0.333333 ATP [internal_Species] => 0.333333 ADP [internal_Species] + 0.333333 H+ [internal_Species] + 0.333333 Phosphate [internal_Species] | several | - | - | -
23dhmb_c_to_23dhmb_PSEUDOREAC2_REV_ecoli1 | EXCHG_ecoli1_23dhmb_c_to_23dhmb_PSEUDOMET_REV [exchg] + 0.333333 H2O [internal_Species] + 0.333333 ATP [internal_Species] => 0.333333 ADP [internal_Species] + 0.333333 H+ [internal_Species] + 0.333333 Phosphate [internal_Species] | several | - | - | -
dcacoa_c_to_dcacoa_PSEUDOREAC2_REV_ecoli1 | EXCHG_ecoli1_dcacoa_c_to_dcacoa_PSEUDOMET_REV [exchg] + 0.333333 H2O [internal_Species] + 0.333333 ATP [internal_Species] => 0.333333 ADP [internal_Species] + 0.333333 H+ [internal_Species] + 0.333333 Phosphate [internal_Species] | several | - | - | -
prbatp_c_to_prbatp_PSEUDOREAC2_REV_ecoli1 | EXCHG_ecoli1_prbatp_c_to_prbatp_PSEUDOMET_REV [exchg] + 0.333333 H2O [internal_Species] + 0.333333 ATP [internal_Species] => 0.333333 ADP [internal_Species] + 0.333333 H+ [internal_Species] + 0.333333 Phosphate [internal_Species] | several | - | - | -
ribflv_c_to_ribflv_PSEUDOREAC2_REV_ecoli1 | EXCHG_ecoli1_ribflv_c_to_ribflv_PSEUDOMET_REV [exchg] + 0.333333 H2O [internal_Species] + 0.333333 ATP [internal_Species] => 0.333333 ADP [internal_Species] + 0.333333 H+ [internal_Species] + 0.333333 Phosphate [internal_Species] | several | - | - | -
25aics_c_to_25aics_PSEUDOREAC2_REV_ecoli1 | EXCHG_ecoli1_25aics_c_to_25aics_PSEUDOMET_REV [exchg] + 0.333333 H2O [internal_Species] + 0.333333 ATP [internal_Species] => 0.333333 ADP [internal_Species] + 0.333333 H+ [internal_Species] + 0.333333 Phosphate [internal_Species] | several | - | - | -
pppg9_c_to_pppg9_PSEUDOREAC2_REV_ecoli1 | EXCHG_ecoli1_pppg9_c_to_pppg9_PSEUDOMET_REV [exchg] + 0.333333 H2O [internal_Species] + 0.333333 ATP [internal_Species] => 0.333333 ADP [internal_Species] + 0.333333 H+ [internal_Species] + 0.333333 Phosphate [internal_Species] | several | - | - | -
dttp_c_to_dttp_PSEUDOREAC2_REV_ecoli2 | EXCHG_ecoli2_dttp_c_to_dttp_PSEUDOMET_REV [exchg] + 0.333333 H2O [internal_Species] + 0.333333 ATP [internal_Species] => 0.333333 ADP [internal_Species] + 0.333333 H+ [internal_Species] + 0.333333 Phosphate [internal_Species] | several | - | - | -
acald_c_to_acald_PSEUDOREAC2_REV_ecoli2 | EXCHG_ecoli2_acald_c_to_acald_PSEUDOMET_REV [exchg] + 0.333333 H2O [internal_Species] + 0.333333 ATP [internal_Species] => 0.333333 ADP [internal_Species] + 0.333333 H+ [internal_Species] + 0.333333 Phosphate [internal_Species] | several | - | - | -
phom_c_to_phom_PSEUDOREAC2_REV_ecoli2 | EXCHG_ecoli2_phom_c_to_phom_PSEUDOMET_REV [exchg] + 0.333333 H2O [internal_Species] + 0.333333 ATP [internal_Species] => 0.333333 ADP [internal_Species] + 0.333333 H+ [internal_Species] + 0.333333 Phosphate [internal_Species] | several | - | - | -
scl_c_to_scl_PSEUDOREAC2_REV_ecoli2 | EXCHG_ecoli2_scl_c_to_scl_PSEUDOMET_REV [exchg] + 0.333333 H2O [internal_Species] + 0.333333 ATP [internal_Species] => 0.333333 ADP [internal_Species] + 0.333333 H+ [internal_Species] + 0.333333 Phosphate [internal_Species] | several | - | - | -
ckdo_c_to_ckdo_PSEUDOREAC2_REV_ecoli2 | EXCHG_ecoli2_ckdo_c_to_ckdo_PSEUDOMET_REV [exchg] + 0.333333 H2O [internal_Species] + 0.333333 ATP [internal_Species] => 0.333333 ADP [internal_Species] + 0.333333 H+ [internal_Species] + 0.333333 Phosphate [internal_Species] | several | - | - | -
pyr_c_to_pyr_PSEUDOREAC2_REV_ecoli2 | EXCHG_ecoli2_pyr_c_to_pyr_PSEUDOMET_REV [exchg] + 0.333333 H2O [internal_Species] + 0.333333 ATP [internal_Species] => 0.333333 ADP [internal_Species] + 0.333333 H+ [internal_Species] + 0.333333 Phosphate [internal_Species] | several | - | - | -
forBIO_c_to_forBIO_PSEUDOREAC2_REV_ecoli2 | EXCHG_ecoli2_forBIO_c_to_forBIO_PSEUDOMET_REV [exchg] + 0.333333 H2O [internal_Species] + 0.333333 ATP [internal_Species] => 0.333333 ADP [internal_Species] + 0.333333 H+ [internal_Species] + 0.333333 Phosphate [internal_Species] | several | - | - | -
3hmrsACP_c_to_3hmrsACP_PSEUDOREAC2_REV_ecoli2 | EXCHG_ecoli2_3hmrsACP_c_to_3hmrsACP_PSEUDOMET_REV [exchg] + 0.333333 H2O [internal_Species] + 0.333333 ATP [internal_Species] => 0.333333 ADP [internal_Species] + 0.333333 H+ [internal_Species] + 0.333333 Phosphate [internal_Species] | several | - | - | -
3php_c_to_3php_PSEUDOREAC2_REV_ecoli2 | EXCHG_ecoli2_3php_c_to_3php_PSEUDOMET_REV [exchg] + 0.333333 H2O [internal_Species] + 0.333333 ATP [internal_Species] => 0.333333 ADP [internal_Species] + 0.333333 H+ [internal_Species] + 0.333333 Phosphate [internal_Species] | several | - | - | -
uaagmda_c_to_uaagmda_PSEUDOREAC2_REV_ecoli2 | EXCHG_ecoli2_uaagmda_c_to_uaagmda_PSEUDOMET_REV [exchg] + 0.333333 H2O [internal_Species] + 0.333333 ATP [internal_Species] => 0.333333 ADP [internal_Species] + 0.333333 H+ [internal_Species] + 0.333333 Phosphate [internal_Species] | several | - | - | -
4mpetz_c_to_4mpetz_PSEUDOREAC2_REV_ecoli2 | EXCHG_ecoli2_4mpetz_c_to_4mpetz_PSEUDOMET_REV [exchg] + 0.333333 H2O [internal_Species] + 0.333333 ATP [internal_Species] => 0.333333 ADP [internal_Species] + 0.333333 H+ [internal_Species] + 0.333333 Phosphate [internal_Species] | several | - | - | -
nicrnt_c_to_nicrnt_PSEUDOREAC2_REV_ecoli2 | EXCHG_ecoli2_nicrnt_c_to_nicrnt_PSEUDOMET_REV [exchg] + 0.333333 H2O [internal_Species] + 0.333333 ATP [internal_Species] => 0.333333 ADP [internal_Species] + 0.333333 H+ [internal_Species] + 0.333333 Phosphate [internal_Species] | several | - | - | -
dann_c_to_dann_PSEUDOREAC2_REV_ecoli2 | EXCHG_ecoli2_dann_c_to_dann_PSEUDOMET_REV [exchg] + 0.333333 H2O [internal_Species] + 0.333333 ATP [internal_Species] => 0.333333 ADP [internal_Species] + 0.333333 H+ [internal_Species] + 0.333333 Phosphate [internal_Species] | several | - | - | -
grxox_c_to_grxox_PSEUDOREAC2_REV_ecoli2 | EXCHG_ecoli2_grxox_c_to_grxox_PSEUDOMET_REV [exchg] + 0.333333 H2O [internal_Species] + 0.333333 ATP [internal_Species] => 0.333333 ADP [internal_Species] + 0.333333 H+ [internal_Species] + 0.333333 Phosphate [internal_Species] | several | - | - | -
mdhdhf_c_to_mdhdhf_PSEUDOREAC2_REV_ecoli2 | EXCHG_ecoli2_mdhdhf_c_to_mdhdhf_PSEUDOMET_REV [exchg] + 0.333333 H2O [internal_Species] + 0.333333 ATP [internal_Species] => 0.333333 ADP [internal_Species] + 0.333333 H+ [internal_Species] + 0.333333 Phosphate [internal_Species] | several | - | - | -
fadh2_c_to_fadh2_PSEUDOREAC2_REV_ecoli2 | EXCHG_ecoli2_fadh2_c_to_fadh2_PSEUDOMET_REV [exchg] + 0.333333 H2O [internal_Species] + 0.333333 ATP [internal_Species] => 0.333333 ADP [internal_Species] + 0.333333 H+ [internal_Species] + 0.333333 Phosphate [internal_Species] | several | - | - | -
ddcaACP_c_to_ddcaACP_PSEUDOREAC2_REV_ecoli2 | EXCHG_ecoli2_ddcaACP_c_to_ddcaACP_PSEUDOMET_REV [exchg] + 0.333333 H2O [internal_Species] + 0.333333 ATP [internal_Species] => 0.333333 ADP [internal_Species] + 0.333333 H+ [internal_Species] + 0.333333 Phosphate [internal_Species] | several | - | - | -
nadph_c_to_nadph_PSEUDOREAC2_REV_ecoli2 | EXCHG_ecoli2_nadph_c_to_nadph_PSEUDOMET_REV [exchg] + 0.333333 H2O [internal_Species] + 0.333333 ATP [internal_Species] => 0.333333 ADP [internal_Species] + 0.333333 H+ [internal_Species] + 0.333333 Phosphate [internal_Species] | several | - | - | -
palmACP_c_to_palmACP_PSEUDOREAC2_REV_ecoli2 | EXCHG_ecoli2_palmACP_c_to_palmACP_PSEUDOMET_REV [exchg] + 0.333333 H2O [internal_Species] + 0.333333 ATP [internal_Species] => 0.333333 ADP [internal_Species] + 0.333333 H+ [internal_Species] + 0.333333 Phosphate [internal_Species] | several | - | - | -
fprica_c_to_fprica_PSEUDOREAC2_REV_ecoli2 | EXCHG_ecoli2_fprica_c_to_fprica_PSEUDOMET_REV [exchg] + 0.333333 H2O [internal_Species] + 0.333333 ATP [internal_Species] => 0.333333 ADP [internal_Species] + 0.333333 H+ [internal_Species] + 0.333333 Phosphate [internal_Species] | several | - | - | -
23dhmp_c_to_23dhmp_PSEUDOREAC2_REV_ecoli2 | EXCHG_ecoli2_23dhmp_c_to_23dhmp_PSEUDOMET_REV [exchg] + 0.333333 H2O [internal_Species] + 0.333333 ATP [internal_Species] => 0.333333 ADP [internal_Species] + 0.333333 H+ [internal_Species] + 0.333333 Phosphate [internal_Species] | several | - | - | -
fdp_c_to_fdp_PSEUDOREAC2_REV_ecoli2 | EXCHG_ecoli2_fdp_c_to_fdp_PSEUDOMET_REV [exchg] + 0.333333 H2O [internal_Species] + 0.333333 ATP [internal_Species] => 0.333333 ADP [internal_Species] + 0.333333 H+ [internal_Species] + 0.333333 Phosphate [internal_Species] | several | - | - | -
ppbng_c_to_ppbng_PSEUDOREAC2_REV_ecoli2 | EXCHG_ecoli2_ppbng_c_to_ppbng_PSEUDOMET_REV [exchg] + 0.333333 H2O [internal_Species] + 0.333333 ATP [internal_Species] => 0.333333 ADP [internal_Species] + 0.333333 H+ [internal_Species] + 0.333333 Phosphate [internal_Species] | several | - | - | -
1pyr5c_c_to_1pyr5c_PSEUDOREAC2_REV_ecoli2 | EXCHG_ecoli2_1pyr5c_c_to_1pyr5c_PSEUDOMET_REV [exchg] + 0.333333 H2O [internal_Species] + 0.333333 ATP [internal_Species] => 0.333333 ADP [internal_Species] + 0.333333 H+ [internal_Species] + 0.333333 Phosphate [internal_Species] | several | - | - | -